A KEGG organism pathway
Organism: Bibersteinia trehalosi USDA-ARS-USMARC-192 (Prokaryotes > Bacteria > other Gammaproteobacteria > Bibersteinia)
Derived from the reference map by orthology, which does not show that the pathway is active here.

## Reaction sequence 1 (genes listed for only part of it)
1. Tetrahydrofolate <=> 5,10-Methylenetetrahydrofolate. 5,10-Methylenetetrahydrofolate + Glycine + H2O <=> Tetrahydrofolate + L-Serine (R00945, EC 2.1.2.1). Catalysed by glycine hydroxymethyltransferase: WQG_12410.
2. 5,10-Methylenetetrahydrofolate <=> 5,10-Methenyltetrahydrofolate. 5,10-Methylenetetrahydrofolate + NADP+ <=> 5,10-Methenyltetrahydrofolate + NADPH (R01220, EC 1.5.1.5). Catalysed by methylenetetrahydrofolate dehydrogenase (NADP+) / methenyltetrahydrofolate cyclohydrolase: WQG_10180.
3. 5,10-Methenyltetrahydrofolate <=> 10-Formyltetrahydrofolate. 5,10-Methenyltetrahydrofolate + H2O <=> 10-Formyltetrahydrofolate + H+ (R01655, EC 3.5.4.9). Catalysed by methylenetetrahydrofolate dehydrogenase (NADP+) / methenyltetrahydrofolate cyclohydrolase: WQG_10180.
4. 10-Formyltetrahydrofolate <=> Tetrahydrofolate. Reaction R00943. No gene is listed for this step.

## Further reactions
  5-Methyltetrahydrofolate <=> Tetrahydrofolate. 5-Methyltetrahydrofolate + L-Homocysteine <=> Tetrahydrofolate + L-Methionine (R00946, EC 2.1.1.13). Catalysed by 5-methyltetrahydrofolate--homocysteine methyltransferase: WQG_16390.
  5,10-Methylenetetrahydrofolate <=> Dihydrofolate. dUMP + 5,10-Methylenetetrahydrofolate <=> Dihydrofolate + dTMP (R02101, EC 2.1.1.45). Catalysed by thymidylate synthase: WQG_7490.
  Dihydrofolate <=> Tetrahydrofolate. Tetrahydrofolate + NAD+ <=> Dihydrofolate + NADH + H+ (R00936, EC 1.5.1.3). Catalysed by dihydrofolate reductase: WQG_13060.
  Dihydrofolate <=> Tetrahydrofolate. Tetrahydrofolate + NADP+ <=> Dihydrofolate + NADPH + H+ (R00939, EC 1.5.1.3). Catalysed by dihydrofolate reductase: WQG_13060.
  5,10-Methylenetetrahydrofolate => 5-Methyltetrahydrofolate. 5-Methyltetrahydrofolate + NAD+ <=> 5,10-Methylenetetrahydrofolate + NADH + H+ (R07168, EC 1.5.1.54). Catalysed by methylenetetrahydrofolate reductase (NADH): WQG_12950.
  Folinic acid => 5,10-Methenyltetrahydrofolate. ATP + Folinic acid + H+ <=> ADP + Orthophosphate + 5,10-Methenyltetrahydrofolate (R02301, EC 6.3.3.2). Catalysed by 5-formyltetrahydrofolate cyclo-ligase: WQG_4890.
  5,10-Methenyltetrahydrofolate => Tetrahydrofolate. 5'-Phosphoribosylglycinamide + 5,10-Methenyltetrahydrofolate + H2O <=> 5'-Phosphoribosyl-N-formylglycinamide + Tetrahydrofolate (R04326, EC 2.1.2.2). Catalysed by phosphoribosylglycinamide formyltransferase 1: WQG_11110.
  10-Formyltetrahydrofolate => Tetrahydrofolate. L-Methionyl-tRNA + 10-Formyltetrahydrofolate <=> Tetrahydrofolate + N-Formylmethionyl-tRNA (R03940, EC 2.1.2.9). Catalysed by methionyl-tRNA formyltransferase: WQG_4670.
  10-Formyltetrahydrofolate <=> Tetrahydrofolate. 10-Formyltetrahydrofolate + 5'-Phosphoribosylglycinamide <=> Tetrahydrofolate + 5'-Phosphoribosyl-N-formylglycinamide (R04325, EC 2.1.2.2). Catalysed by phosphoribosylglycinamide formyltransferase 1: WQG_11110.
  10-Formyltetrahydrofolate <=> Tetrahydrofolate. 10-Formyltetrahydrofolate + 1-(5'-Phosphoribosyl)-5-amino-4-imidazolecarboxamide <=> Tetrahydrofolate + 1-(5'-Phosphoribosyl)-5-formamido-4-imidazolecarboxamide (R04560, EC 2.1.2.3). Catalysed by phosphoribosylaminoimidazolecarboxamide formyltransferase / IMP cyclohydrolase: WQG_11100.
  Folate => Tetrahydrofolate. Tetrahydrofolate + 2 NAD+ <=> Folate + 2 NADH + 2 H+ (R00937, EC 1.5.1.3). Catalysed by dihydrofolate reductase: WQG_13060.
  Folate => Tetrahydrofolate. Tetrahydrofolate + 2 NADP+ <=> Folate + 2 NADPH + 2 H+ (R00940, EC 1.5.1.3). Catalysed by dihydrofolate reductase: WQG_13060.
  Folate <=> Dihydrofolate. Dihydrofolate + NAD+ <=> Folate + NADH + H+ (R02235, EC 1.5.1.3). Catalysed by dihydrofolate reductase: WQG_13060.
  Folate <=> Dihydrofolate. Dihydrofolate + NADP+ <=> Folate + NADPH + H+ (R02236, EC 1.5.1.3). Catalysed by dihydrofolate reductase: WQG_13060.

This pathway is One carbon pool by folate - Bibersteinia trehalosi USDA-ARS-USMARC-192.
KEGG pathway bto00670
Class: Metabolism > Metabolism of cofactors and vitamins

## Modules complete in this genome
  Tetrahydrofolate biosynthesis, GTP => THF (M00126)
